One subsystem of 1163739.3 (emmamglass/PATHGENN), a genome-scale metabolic model of Helicobacter pylori Shi417: 19 reactions and 19 genes.
The model file names no subsystems; reactions are grouped by the subsystem or pathway that their identifiers have in BiGG, VMH, KEGG or MetaCyc, so a group may be only a fragment of its pathway.
Gene identifiers with a prefix, such as hhr:HPSH417_00015, appear to be sequence matches in KEGG and can belong to other species.

reaction | equation | compartment | EC | gene rule | PMID
2-Dehydro-3-deoxy-D-octonate-8-phosphate | Phosphoenolpyruvate + D-Arabinose5-phosphate + H2O => 3-Deoxy-D-manno-octulosonate8-phosphate + Phosphate | cytosol | 2.5.1.55, 4.1.2.16 | hhr:HPSH417_00015 | -
3-Deoxy-Manno-Octulosonate-8-Phosphatase | H2O + 3-Deoxy-D-manno-octulosonate8-phosphate => KDO + Phosphate | cytosol | 3.1.3.45 | era:ERE_05920 or hhq:HPSH169_07865 | -
CTP:3-deoxy-D-manno-octulosonate cytidylyltransferase | CTP + KDO => CMP-KDO + PPi + H+ | cytosol | 2.7.7.38 | hhr:HPSH417_01160 | -
Cmp-3-Deoxy-D-Manno-Oct-2-Ulosonate:(Kdo)-Lipid Iva 3-Deoxy-D-Manno-Oct-2-Ulosonate Transferase | CMP-KDO + KDO-lipid IV(A) <=> kdo2-lipid iva + CMP + H+ | cytosol | 2.4.99.13 | gdj:Gdia_3122 or hhr:HPSH417_04665 or hhl:Halha_2401 | -
LAUROYLACYLTRAN-RXN | kdo2-lipid iva + Dodecanoyl-ACP <=> Lauroyl-KDO2-lipid IV(A) + ACP | cytosol | 2.3.1.-, 2.3.1.241 | hhr:HPSH417_01415 | -
(3R)-3-Hydroxymyristoyl-[Acyl-Carrier Protein]:Udp-3-O-[(3R)-3-Hydroxymyristoyl]-Alpha-D-Glucosamine N-Acetyltransferase | ACP + UDP-2,3-bis(3-hydroxytetradecanoyl)glucosamine <=> UDP-3-O-(beta-hydroxymyristoyl)-D-glucosamine + HMA | cytosol | 2.3.1.191 | hhr:HPSH417_00980 | -
LpxC deacetylase | UDP-3-O-(beta-hydroxymyristoyl)-N-acetylglucosamine + H2O <=> Acetate + UDP-3-O-(beta-hydroxymyristoyl)-D-glucosamine | cytosol | 3.5.1.108 | hhq:HPSH169_02160 | -
(R)-3-Hydroxytetradecanoly-[Acyl-Carrier-Protein]:Udp-N-Acetyl-Glucosamine 3-O-(3-Hydroxytetradecanoyl)Transferase | UDP-N-acetylglucosamine + H+ + HMA <=> UDP-3-O-(beta-hydroxymyristoyl)-N-acetylglucosamine + ACP | cytosol | 2.3.1.129 | hhr:HPSH417_06760 | -
Cmp-3-Deoxy-D-Manno-Oct-2-Ulosonate:Lipid Iva 3-Deoxy-D-Manno-Oct-2-Ulosonate Transferase | Lipid IV(A) + CMP-KDO <=> KDO-lipid IV(A) + CMP + H+ | cytosol | 2.4.99.12 | gdj:Gdia_3122 or hhr:HPSH417_04665 or hhl:Halha_2401 | -
sedoheptulose 7-phosphate isomerase | Sedoheptulose7-phosphate <=> D-Glycero-D-manno-heptose7-phosphate | cytosol | 5.3.1.28 | hps:HPSH_02525 | -
D-glycero-D-manno-heptose 7-phosphate kinase | ATP + D-Glycero-D-manno-heptose7-phosphate <=> D-Glycero-D-manno-heptose1-7-bisphosphate + ADP + H+ | cytosol | 2.7.1.167 | hhr:HPSH417_04185 | -
D-Glycero-Beta-D-Manno-Heptose 1,7-Bisphosphate 7-Phosphohydrolase | H2O + D-Glycero-D-manno-heptose1-7-bisphosphate <=> Phosphate + D-Glycero-D-manno-heptose1-phosphate | cytosol | 3.1.3.82 | hhr:HPSH417_04195 | -
D-glycero-D-manno-hepose 1-phosphate adenyltransferase | D-Glycero-D-manno-heptose1-phosphate + ATP => PPi + ADP-D-glycero-D-manno-heptose | cytosol | 2.7.7.70 | hhr:HPSH417_04185 | -
ADP-D-glycero-D-manno-heptose 6-epimerase | ADP-D-glycero-D-manno-heptose <=> ADP-L-glycero-D-manno-heptose | cytosol | 5.1.3.20 | hhr:HPSH417_04190 | -
D-glycero-alpha-D-manno-heptose 7-phosphate aldose-ketose-isomerase | Sedoheptulose7-phosphate <=> (5R)-5-[(1R)-1-hydroxy-2-(phosphonatooxy)ethyl]-alpha-D-lyxopyranose | cytosol | 5.3.1.28 | hps:HPSH_02525 | -
Udp-2,3-Diacylglucosamine Pyrophosphatase | H2O + UDP-2,3-bis(3-hydroxytetradecanoyl)glucosamine => 2 H+ + UMP + Lipid X | cytosol | 3.6.1.54 | hhr:HPSH417_04990 | -
Udp-2,3-Bis(3-Hydroxytetradecanoyl)Glucosamine:2,3-Bis-(3-Hydroxytetradecanoyl)-Alpha-D-Glucosaminyl-1-Phosphate 2,3-Bis(3-Hydroxytetradecanoyl)-Glucosaminyltransferase | UDP-2,3-bis(3-hydroxytetradecanoyl)glucosamine + Lipid X <=> Lipid A disaccharide + UDP | cytosol | 2.4.1.182 | hhr:HPSH417_04230 or bacc:BRDCF_p905 | -
Lipid-A 4'-Kinase | ATP + Lipid A disaccharide <=> ADP + H+ + Lipid IV(A) | cytosol | 2.7.1.130 | hhr:HPSH417_01645 | -
D-Glycero-Alpha-D-Manno-Heptose 1,7-Bisphosphate 7-Phosphohydrolase | (5R)-5-[(1R)-1-hydroxy-2-(phosphonatooxy)ethyl]-1-O-phosphonato-alpha-D-lyxopyranose + H2O <=> 1-O-phosphonato-D-glycero-alpha-D-manno-heptopyranose + Phosphate | cytosol | 3.1.3.83 | hhr:HPSH417_04195 | -

Subsystem: Lipopolysaccharide biosynthesis